Cardiolipin Biosynthesis CL(15:0/18:0/18:0/18:2(9Z,12Z)) (SMP0097941, PW098964)

Organism: Drosophila melanogaster
Category: Metabolite Pathway / Metabolic

Summary
Cardiolipin (CL) is an important component of the inner mitochondrial membrane where it constitutes about 20% of the total lipid composition. It is essential for the optimal function of numerous enzymes that are involved in mitochondrial energy metabolism (Wikipedia). Cardiolipin biosynthesis occurs mainly in the mitochondria, but there also exists an alternative synthesis route for CDP-diacylglycerol that takes place in the endoplasmic reticulum. This second route may supplement this pathway. All membrane-localized enzymes are coloured dark green in the image. First, dihydroxyacetone phosphate (or glycerone phosphate) from glycolysis is used by the cytosolic enzyme glycerol-3-phosphate dehydrogenase [NAD(+)] to synthesize sn-glycerol 3-phosphate. Second, the mitochondrial outer membrane enzyme glycerol-3-phosphate acyltransferase esterifies an acyl-group to the sn-1 position of sn-glycerol 3-phosphate to form 1-acyl-sn-glycerol 3-phosphate (lysophosphatidic acid or LPA). Third, the enzyme 1-acyl-sn-glycerol-3-phosphate acyltransferase converts LPA into phosphatidic acid (PA or 1,2-diacyl-sn-glycerol 3-phosphate) by esterifying an acyl-group to the sn-2 position of the glycerol backbone. PA is then transferred to the inner mitochondrial membrane to continue cardiolipin synthesis. Fourth, magnesium-dependent phosphatidate cytidylyltransferase catalyzes the conversion of PA into CDP-diacylglycerol. Fifth, CDP-diacylglycerol--glycerol-3-phosphate 3-phosphatidyltransferase synthesizes phosphatidylglycerophosphate (PGP). Sixth, phosphatidylglycerophosphatase and protein-tyrosine phosphatase dephosphorylates PGP to form phosphatidylglycerol (PG). Last, cardiolipin synthase catalyzes the synthesis of cardiolipin by transferring a phosphatidyl group from a second CDP-diacylglycerol to PG. It requires a divalent metal cation cofactor.

Reactions and transport
1. NADH + Dihydroxyacetone phosphate + Hydrogen Ion => NAD + Glycerol 3-phosphate; enzyme: Glycerol-3-phosphate dehydrogenase [NAD(+)], cytoplasmic (Gpdh)
2. Pentadecanoyl-CoA + Glycerol 3-phosphate => Coenzyme A + LPA(15:0/0:0); enzyme: BcDNA.GH07066 (mino)
3. Stearoyl-CoA + LPA(15:0/0:0) => PA(15:0/18:0) + Coenzyme A; enzyme: 1-acyl-sn-glycerol-3-phosphate acyltransferase (Agpat1)
4. Transport: PA(15:0/18:0) [Mitochondrial Outer Membrane] => PA(15:0/18:0) [Mitochondrial Inner Membrane]
5. PA(15:0/18:0) + Cytidine triphosphate => CDP-DG(15:0/18:0) + Pyrophosphate; enzyme: Phosphatidate cytidylyltransferase (CdsA-RA); EC 2.7.7.41
6. CDP-DG(15:0/18:0) + Glycerol 3-phosphate => Cytidine monophosphate + PGP(15:0/18:0); enzyme: CDP-diacylglycerol--glycerol-3-phosphate 3-phosphatidyltransferase (PL D); EC 2.7.8.5
7. Water + PGP(15:0/18:0) => PG(15:0/18:0) + Phosphate; enzyme: Phosphatidylglycerophosphatase and protein-tyrosine phosphatase 1 (PTPMT1)
8. CDP-DG(18:0/18:2(9Z,12Z)) + PG(15:0/18:0) => Cytidine monophosphate + CL(15:0/18:0/18:0/18:2(9Z,12Z)); enzyme: Probable cardiolipin synthase (CMP-forming) (CLS)

Linked pathways
Glycolysis via Dihydroxyacetone phosphate

Proteins
Phosphatidate cytidylyltransferase (CdsA-RA, B6IDT4); BcDNA.GH07066 (mino, Q9Y137); 1-acyl-sn-glycerol-3-phosphate acyltransferase (Agpat1, Q9VYJ4); Glycerol-3-phosphate dehydrogenase [NAD(+)], cytoplasmic (Gpdh, Q9VML0); CDP-diacylglycerol--glycerol-3-phosphate 3-phosphatidyltransferase (PL D, Q9VE36); Phosphatidylglycerophosphatase and protein-tyrosine phosphatase 1 (PTPMT1, Q9VCI6); Probable cardiolipin synthase (CMP-forming) (CLS, Q9VBN4)

Metabolites
CDP-DG(15:0/18:0); CDP-DG(18:0/18:2(9Z,12Z)); CL(15:0/18:0/18:0/18:2(9Z,12Z)); Coenzyme A; Cytidine monophosphate; Cytidine triphosphate; Dihydroxyacetone phosphate; Glycerol 3-phosphate; Hydrogen Ion; LPA(15:0/0:0); NAD; NADH; PA(15:0/18:0); PG(15:0/18:0); PGP(15:0/18:0); Pentadecanoyl-CoA; Phosphate; Pyrophosphate; Stearoyl-CoA; Water

References
PMID 21676256, PMID 22409430, PMID 21985965, PMID 10731132, PMID 12537568, PMID 12537572